One subsystem of Model Exported from COBRA Toolbox (bnsb-lab-iith/NAViFluX), a genome-scale metabolic model of an organism or community that the file does not name: 39 reactions and 33 genes.

- 5-Hydroxy-L-tryptophan ⇌ CO2 + Serotonin in the cytosol. 5-Hydroxy-L-tryptophan <=> Serotonin + CO2, encoded by CNAG_00966.
- Oxygen + Serotonin ⇌ Formyl-5-hydroxykynurenamine in the cytosol. Serotonin + Oxygen <=> Formyl-5-hydroxykynurenamine, encoded by CNAG_02868.
- H2O + Oxygen + Serotonin ⇌ Ammonia + Hydrogen peroxide + 5-Hydroxyindoleacetaldehyde in the cytosol. Serotonin + H2O + Oxygen <=> 5-Hydroxyindoleacetaldehyde + Ammonia + Hydrogen peroxide, encoded by CNAG_05027.
- H2O + NAD+ + 5-Hydroxyindoleacetaldehyde → NADH + H+ + 5-Hydroxyindoleacetate in the cytosol. 5-Hydroxyindoleacetaldehyde + NAD+ + H2O => 5-Hydroxyindoleacetate + H+ + NADH, encoded by CNAG_06010 or CNAG_06018 or CNAG_06010 or CNAG_06018 or CNAG_00733.
- H2O + Oxygen + 5-Hydroxyindoleacetaldehyde ⇌ Hydrogen peroxide + 5-Hydroxyindoleacetate in the cytosol. 5-Hydroxyindoleacetaldehyde + Oxygen + H2O <=> 5-Hydroxyindoleacetate + Hydrogen peroxide, encoded by CNAG_02030 or CNAG_05731.
- Oxygen + 2 H+ + Tryptamine + [Reduced NADPH---hemoprotein reductase] ⇌ H2O + Serotonin + [Oxidized NADPH---hemoprotein reductase] in the cytosol. Oxygen + Tryptamine + 2 H+ + [Reduced NADPH---hemoprotein reductase] <=> H2O + [Oxidized NADPH---hemoprotein reductase] + Serotonin, no gene assigned.
- 2-Oxoglutarate + L-Kynurenine ⇌ L-Glutamate + 4-(2-Aminophenyl)-2,4-dioxobutanoate in the unknownCompartment3. L-Kynurenine + 2-Oxoglutarate <=> 4-(2-Aminophenyl)-2,4-dioxobutanoate + L-Glutamate, encoded by CNAG_00026 or CNAG_00026 or CNAG_03828.
- 2-Oxoglutarate + 3-Hydroxy-L-kynurenine ⇌ L-Glutamate + 4-(2-Amino-3-hydroxyphenyl)-2,4-dioxobutanoate in the unknownCompartment3. 3-Hydroxy-L-kynurenine + 2-Oxoglutarate <=> 4-(2-Amino-3-hydroxyphenyl)-2,4-dioxobutanoate + L-Glutamate, encoded by CNAG_03828 or CNAG_00026 or CNAG_00026.
- 4-(2-Aminophenyl)-2,4-dioxobutanoate ⇌ H2O + 4-Hydroxy-2-quinolinecarboxylic acid in the unknownCompartment3. 4-(2-Aminophenyl)-2,4-dioxobutanoate <=> 4-Hydroxy-2-quinolinecarboxylic acid + H2O, encoded by CNAG_00026 or CNAG_00026 or CNAG_03828.
- CO2 + 5-Hydroxykynurenamine ⇌ 5-Hydroxykynurenine in the cytosol. 5-Hydroxykynurenamine + CO2 <=> 5-Hydroxykynurenine, encoded by CNAG_00966.
- L-Tryptophan → CO2 + Tryptamine in the cytosol. L-Tryptophan => Tryptamine + CO2, encoded by CNAG_00834 or CNAG_00834 or CNAG_00966.
- H2O + Oxygen + Tryptamine ⇌ Ammonia + Hydrogen peroxide + Indole-3-acetaldehyde in the cytosol. Tryptamine + H2O + Oxygen <=> Indole-3-acetaldehyde + Ammonia + Hydrogen peroxide, encoded by CNAG_05027.
- H2O + NAD+ + Indole-3-acetaldehyde ⇌ NADH + H+ + Indole-3-acetate in the cytosol. Indole-3-acetaldehyde + NAD+ + H2O <=> Indole-3-acetate + NADH + H+, encoded by CNAG_06018 or CNAG_06010 or CNAG_06010 or CNAG_00733 or CNAG_06018.
- 2 H2O + 3-Indoleacetonitrile ⇌ Ammonia + Indole-3-acetate in the cytosol. 3-Indoleacetonitrile + 2 H2O <=> Indole-3-acetate + Ammonia, encoded by CNAG_00507.
- NAD+ + Indole-3-ethanol ⇌ NADH + H+ + Indole-3-acetaldehyde in the cytosol. Indole-3-ethanol + NAD+ <=> Indole-3-acetaldehyde + NADH + H+, encoded by CNAG_02722.
- NADP+ + Indole-3-ethanol ⇌ NADPH + H+ + Indole-3-acetaldehyde in the cytosol. Indole-3-ethanol + NADP+ <=> Indole-3-acetaldehyde + NADPH + H+, encoded by CNAG_02722.
- H2O + (Indol-3-yl)acetamide → Ammonia + Indole-3-acetate in the unknownCompartment3. (Indol-3-yl)acetamide + H2O => Indole-3-acetate + Ammonia, encoded by CNAG_06482 or CNAG_03745 or CNAG_06218 or CNAG_01038 or CNAG_02365.
- Oxygen + 3-Hydroxykynurenamine ⇌ Ammonia + Hydrogen peroxide + 4,8-Dihydroxyquinoline in the cytosol. 3-Hydroxykynurenamine + Oxygen <=> 4,8-Dihydroxyquinoline + Ammonia + Hydrogen peroxide, encoded by CNAG_05027.
- Oxygen + L-Tryptophan → L-Formylkynurenine in the cytosol. L-Tryptophan + Oxygen => L-Formylkynurenine, encoded by CNAG_02868.
- H2O + L-Formylkynurenine ⇌ L-Alanine + Formylanthranilate in the cytosol. L-Formylkynurenine + H2O <=> Formylanthranilate + L-Alanine, encoded by CNAG_02780.
- H2O + L-Kynurenine ⇌ L-Alanine + Anthranilate in the cytosol. L-Kynurenine + H2O <=> Anthranilate + L-Alanine, encoded by CNAG_02780.
- H2O + L-Formylkynurenine ⇌ Formate + L-Kynurenine in the cytosol. L-Formylkynurenine + H2O <=> Formate + L-Kynurenine, no gene assigned.
- NADPH + Oxygen + H+ + L-Kynurenine → H2O + NADP+ + 3-Hydroxy-L-kynurenine in the cytosol. L-Kynurenine + Oxygen + NADPH + H+ => H2O + NADP+ + 3-Hydroxy-L-kynurenine, encoded by CNAG_02793.
- 2-Oxoglutarate + 3-Hydroxy-L-kynurenine ⇌ L-Glutamate + 4-(2-Amino-3-hydroxyphenyl)-2,4-dioxobutanoate in the cytosol. 3-Hydroxy-L-kynurenine + 2-Oxoglutarate <=> 4-(2-Amino-3-hydroxyphenyl)-2,4-dioxobutanoate + L-Glutamate, encoded by CNAG_03828 or CNAG_00026 or CNAG_00026.
- 2-Oxoglutarate + L-Kynurenine ⇌ L-Glutamate + 4-(2-Aminophenyl)-2,4-dioxobutanoate in the cytosol. L-Kynurenine + 2-Oxoglutarate <=> 4-(2-Aminophenyl)-2,4-dioxobutanoate + L-Glutamate, encoded by CNAG_00026 or CNAG_03828 or CNAG_00026.
- 4-(2-Aminophenyl)-2,4-dioxobutanoate ⇌ H2O + 4-Hydroxy-2-quinolinecarboxylic acid in the cytosol. 4-(2-Aminophenyl)-2,4-dioxobutanoate <=> 4-Hydroxy-2-quinolinecarboxylic acid + H2O, encoded by CNAG_00026 or CNAG_03828 or CNAG_00026.
- H2O + 3-Hydroxy-L-kynurenine → L-Alanine + 3-Hydroxyanthranilate in the cytosol. 3-Hydroxy-L-kynurenine + H2O => 3-Hydroxyanthranilate + L-Alanine, encoded by CNAG_02780.
- Oxygen + 3-Hydroxyanthranilate → 2-Amino-3-carboxymuconate semialdehyde in the cytosol. 3-Hydroxyanthranilate + Oxygen => 2-Amino-3-carboxymuconate semialdehyde, encoded by CNAG_04080.
- 2-Amino-3-carboxymuconate semialdehyde → H2O + Quinolinate in the cytosol. 2-Amino-3-carboxymuconate semialdehyde => H2O + Quinolinate, no gene assigned.
- H2O + (Indol-3-yl)acetamide → Ammonia + Indole-3-acetate in the cytosol. (Indol-3-yl)acetamide + H2O => Indole-3-acetate + Ammonia, encoded by CNAG_06218 or CNAG_01038 or CNAG_06482 or CNAG_02365 or CNAG_03745.
- Oxygen + 5-Hydroxy-L-tryptophan ⇌ 5-Hydroxy-N-formylkynurenine in the cytosol. 5-Hydroxy-L-tryptophan + Oxygen <=> 5-Hydroxy-N-formylkynurenine, encoded by CNAG_02868.
- (S)-3-Hydroxybutanoyl-CoA ⇌ H2O + Crotonoyl-CoA in the unknownCompartment3. (S)-3-Hydroxybutanoyl-CoA <=> Crotonoyl-CoA + H2O, encoded by CNAG_00371 or CNAG_04531.
- Indolepyruvate → CO2 + Indole-3-acetaldehyde in the cytosol. Indolepyruvate => Indole-3-acetaldehyde + CO2, encoded by CNAG_04659 or CNAG_04659.
- Oxygen + Melatonin ⇌ Formyl-N-acetyl-5-methoxykynurenamine in the cytosol. Melatonin + Oxygen <=> Formyl-N-acetyl-5-methoxykynurenamine, encoded by CNAG_02868.
- 2 Acetyl-CoA ⇌ CoA + Acetoacetyl-CoA in the unknownCompartment3. 2 Acetyl-CoA <=> CoA + Acetoacetyl-CoA, encoded by CNAG_02918 or CNAG_00490 or CNAG_00524.
- NAD+ + (S)-3-Hydroxybutanoyl-CoA ⇌ NADH + H+ + Acetoacetyl-CoA in the unknownCompartment3. (S)-3-Hydroxybutanoyl-CoA + NAD+ <=> Acetoacetyl-CoA + NADH + H+, encoded by CNAG_03134 or CNAG_04308.
- 2 Acetyl-CoA ⇌ CoA + Acetoacetyl-CoA in the cytosol. 2 Acetyl-CoA <=> CoA + Acetoacetyl-CoA, encoded by CNAG_00490.
- NAD+ + CoA + 2-Oxoadipate ⇌ NADH + CO2 + H+ + Glutaryl-CoA in the unknownCompartment3. 2-Oxoadipate + CoA + NAD+ <=> Glutaryl-CoA + CO2 + NADH + H+, encoded by CNAG_07004 or CNAG_03674 or CNAG_03596.
- Glutaryl-CoA + Electron-transferring flavoprotein → CO2 + 2 H+ + Crotonoyl-CoA + Reduced electron-transferring flavoprotein in the unknownCompartment3. Electron-transferring flavoprotein + Glutaryl-CoA => CO2 + 2 H+ + Crotonoyl-CoA + Reduced electron-transferring flavoprotein, encoded by CNAG_03275 or CNAG_03275.

Genes: CNAG_00966, CNAG_00026, CNAG_03828, CNAG_02780, CNAG_06018, CNAG_06010, CNAG_00733, CNAG_00834, CNAG_03275, CNAG_00507, CNAG_02868, CNAG_02030, CNAG_05731, CNAG_06482, CNAG_03745, CNAG_06218, CNAG_01038, CNAG_02365, CNAG_05027, CNAG_00371, CNAG_04531, CNAG_02793, CNAG_04659, CNAG_02722, CNAG_02918, CNAG_00490, CNAG_00524, CNAG_04080, CNAG_03134, CNAG_04308, CNAG_07004, CNAG_03674, CNAG_03596

Subsystem: Tryptophan metabolism